Organism: Mus musculus
Category: Metabolic

## Description
A triglyceride (TG, triacylglycerol, TAG, or triacylglyceride) is an ester derived from glycerol and three fatty acids. Triglycerides are the main constituents of body fat in humans and other animals, as well as vegetable fat. They are also present in the blood to enable the bidirectional transference of adipose fat and blood glucose from the liver, and are a major component of human skin oils (Wikipedia). De novo biosynthesis of triglycerides is also known as the phosphatidic acid pathway, and it is mainly associated with the liver and adipose tissue. All membrane-localized enzymes are coloured dark green in the image. First, dihydroxyacetone phosphate (or glycerone phosphate) from glycolysis is used by the cytosolic enzyme glycerol-3-phosphate dehydrogenase [NAD(+)] to synthesize sn-glycerol 3-phosphate. Second, the mitochondrial outer membrane enzyme glycerol-3-phosphate acyltransferase esterifies an acyl-group to the sn-1 position of sn-glycerol 3-phosphate to form 1-acyl-sn-glycerol 3-phosphate (lysophosphatidic acid or LPA). The next three steps are localized to the endoplasmic reticulum membrane. The enzyme 1-acyl-sn-glycerol-3-phosphate acyltransferase converts LPA into phosphatidic acid (1,2-diacyl-sn-glycerol 3-phosphate) by esterifying an acyl-group to the sn-2 position of the glycerol backbone. Next, magnesium-dependent phosphatidate phosphatase catalyzes the conversion of phosphatidic acid into diacylglycerol. Last, the enzyme diacylglycerol O-acyltransferase synthesizes triacylglycerol from diacylglycerol and a fatty acyl-CoA.

## Steps
1. NADH + Dihydroxyacetone phosphate + Hydrogen Ion => NAD + Glycerol 3-phosphate; catalysed by Glycerol-3-phosphate dehydrogenase [NAD(+)], cytoplasmic (Gpd1)
2. Isoeicosanoyl-CoA + Glycerol 3-phosphate => Coenzyme A + LPA(i-20:0/0:0); catalysed by Glycerol-3-phosphate acyltransferase 1, mitochondrial (Gpam)
3. Transport: LPA(i-20:0/0:0) [Mitochondrial Outer Membrane] => LPA(i-20:0/0:0) [Endoplasmic Reticulum Membrane]
4. LPA(i-20:0/0:0) + Pentadecanoyl-CoA => Coenzyme A + PA(i-20:0/15:0); catalysed by 1-acyl-sn-glycerol-3-phosphate acyltransferase beta (Agpat2)
5. Water + PA(i-20:0/15:0) => DG(i-20:0/15:0/0:0) + Phosphate; catalysed by Phosphatidate phosphatase LPIN1 (Lpin1)
6. DG(i-20:0/15:0/0:0) + Isooctadecanoyl-CoA => Coenzyme A + TG(i-20:0/15:0/i-18:0); catalysed by Diacylglycerol O-acyltransferase 1 (Dgat1)

## Linked pathways
Glycolysis via Dihydroxyacetone phosphate

## Proteins
Diacylglycerol O-acyltransferase 1 (Dgat1, Q9Z2A7); Glycerol-3-phosphate acyltransferase 1, mitochondrial (Gpam, Q61586); Phosphatidate phosphatase LPIN1 (Lpin1, Q91ZP3); 1-acyl-sn-glycerol-3-phosphate acyltransferase beta (Agpat2, Q8K3K7); Glycerol-3-phosphate dehydrogenase [NAD(+)], cytoplasmic (Gpd1, P13707)

## Metabolites
Coenzyme A; DG(i-20:0/15:0/0:0); Dihydroxyacetone phosphate; Glycerol 3-phosphate; Hydrogen Ion; Isoeicosanoyl-CoA; Isooctadecanoyl-CoA; LPA(i-20:0/0:0); NAD; NADH; PA(i-20:0/15:0); Pentadecanoyl-CoA; Phosphate; TG(i-20:0/15:0/i-18:0); Water

Pathway: De Novo Triacylglycerol Biosynthesis TG(i-20:0/15:0/i-18:0) (SMP0103774, PW104814)